One subsystem of bin49.mdl (vicru93/Community-scale-metabolic-modelling-in-AD), a genome-scale metabolic model of an organism or community that the file does not name: 12 reactions and 14 genes.
The model file names no subsystems; reactions are grouped by the subsystem or pathway that their identifiers have in BiGG, VMH, KEGG or MetaCyc, so a group may be only a fragment of its pathway.

1. ATP:shikimate 3-phosphotransferase, EC 2.7.1.71
   ATP + Shikimate => ADP + H+ + 3-phosphoshikimate  (cytosol)
   Genes: bin49.fa_assembly.RAST.CDS.2104 and bin49.fa_assembly.RAST.CDS.2104_mRNA
   Rhea 13124; KEGG R02412; MetaNetX MNXR104379

2. Phosphoenolpyruvate:3-phosphoshikimate 5-O-(1-carboxyvinyl)-transferase, EC 2.5.1.19
   Phosphoenolpyruvate + 3-phosphoshikimate <=> Phosphate + 5-O--1-Carboxyvinyl-3-phosphoshikimate  (cytosol)
   Genes: bin49.fa_assembly.RAST.CDS.1817_mRNA and bin49.fa_assembly.RAST.CDS.1817
   Rhea 21259; KEGG R03460; MetaNetX MNXR103226

3. 5-O-(1-Carboxyvinyl)-3-phosphoshikimate phosphate-lyase (chorismate-forming), EC 4.2.3.5
   5-O--1-Carboxyvinyl-3-phosphoshikimate => Phosphate + Chorismate  (cytosol)
   Genes: bin49.fa_assembly.RAST.CDS.2262 and bin49.fa_assembly.RAST.CDS.2262_mRNA
   Rhea 21023, 21021; KEGG R01714; MetaNetX MNXR96709

4. Chorismate pyruvate-lyase (amino-accepting), EC 4.1.3.27
   L-Glutamine + Chorismate => Pyruvate + L-Glutamate + H+ + Anthranilate  (cytosol)
   Genes: bin49.fa_assembly.RAST.CDS.1992
   Rhea 21735; KEGG R00986; MetaNetX MNXR95843

5. Chorismate pyruvatemutase, EC 5.4.99.5
   Chorismate => Prephenate  (cytosol)
   Genes: bin49.fa_assembly.RAST.CDS.2190
   Rhea 13900; KEGG R01715; MetaNetX MNXR96708

6. prephenate hydro-lyase (decarboxylating; phenylpyruvate-forming), EC 4.2.1.91, 4.2.1.51
   H+ + Prephenate => H2O + CO2 + Phenylpyruvate  (cytosol)
   Genes: bin49.fa_assembly.RAST.CDS.2190
   Rhea 21651; KEGG R01373; MetaNetX MNXR126086, MNXR138717

7. Prephenate:NADP+ oxidoreductase(decarboxylating), EC 1.3.1.13
   NADP + Prephenate => NADPH + CO2 + p-hydroxyphenylpyruvate  (cytosol)
   Rhea 21643; KEGG R01730; MetaNetX MNXR103122

8. chorismate pyruvate-lyase (amino-accepting; anthranilate-forming), EC 4.1.3.27
   NH3 + Chorismate => H2O + Pyruvate + H+ + Anthranilate  (cytosol)
   Genes: bin49.fa_assembly.RAST.CDS.1992
   KEGG R00985; MetaNetX MNXR95844

9. Shikimate:NADP+ 3-oxidoreductase, EC 1.1.1.282, 1.1.1.25
   NADP + Shikimate <=> NADPH + H+ + 3-Dehydroshikimate  (cytosol)
   Genes: bin49.fa_assembly.RAST.CDS.503_mRNA and bin49.fa_assembly.RAST.CDS.503
   Rhea 17739, 17740; KEGG R02413; MetaNetX MNXR104378

10. Phosphoenolpyruvate:D-erythrose-4-phosphate C-(1-carboxyvinyl)transferase (phosphate hydrolysing, 2-carboxy-2-oxoethyl-forming), EC 2.5.1.54, 4.1.2.15
   H2O + Phosphoenolpyruvate + D-Erythrose4-phosphate => Phosphate + DAHP  (cytosol)
   Genes: bin49.fa_assembly.RAST.CDS.2190
   Rhea 14720; KEGG R01826; MetaNetX MNXR97218

11. 2-Dehydro-3-deoxy-D-arabino-heptonate 7-phosphate phosphate-lyase (cyclyzing), EC 4.2.3.4
   DAHP => Phosphate + 5-Dehydroquinate  (cytosol)
   Genes: bin49.fa_assembly.RAST.CDS.977_mRNA and bin49.fa_assembly.RAST.CDS.977
   Rhea 21971, 21969; KEGG R03083; MetaNetX MNXR97447

12. 3-Dehydroquinate hydro-lyase, EC 4.2.1.10
   5-Dehydroquinate => H2O + 3-Dehydroshikimate  (cytosol)
   Genes: bin49.fa_assembly.RAST.CDS.1198 and bin49.fa_assembly.RAST.CDS.1198_mRNA
   Rhea 21099; KEGG R03084; MetaNetX MNXR97449

Genes: bin49.fa_assembly.RAST.CDS.2104, bin49.fa_assembly.RAST.CDS.2104_mRNA, bin49.fa_assembly.RAST.CDS.977_mRNA, bin49.fa_assembly.RAST.CDS.977, bin49.fa_assembly.RAST.CDS.1992, bin49.fa_assembly.RAST.CDS.2190, bin49.fa_assembly.RAST.CDS.503_mRNA, bin49.fa_assembly.RAST.CDS.503, bin49.fa_assembly.RAST.CDS.2262, bin49.fa_assembly.RAST.CDS.2262_mRNA, bin49.fa_assembly.RAST.CDS.1817_mRNA, bin49.fa_assembly.RAST.CDS.1817, bin49.fa_assembly.RAST.CDS.1198, bin49.fa_assembly.RAST.CDS.1198_mRNA

Subsystem: Phenylalanine, tyrosine and tryptophan biosynthesis